Cardiolipin Biosynthesis CL(14:0/15:0/15:0/17:0) (SMP0199338)

Organism: Homo sapiens
Category: Metabolite Pathway / Metabolic

Summary:
Cardiolipin (CL) is an important component of the inner mitochondrial membrane where it constitutes about 20% of the total lipid composition. It is essential for the optimal function of numerous enzymes that are involved in mitochondrial energy metabolism (Wikipedia). Cardiolipin biosynthesis occurs mainly in the mitochondria, but there also exists an alternative synthesis route for CDP-diacylglycerol that takes place in the endoplasmic reticulum. This second route may supplement this pathway. All membrane-localized enzymes are coloured dark green in the image. First, dihydroxyacetone phosphate (or glycerone phosphate) from glycolysis is used by the cytosolic enzyme glycerol-3-phosphate dehydrogenase [NAD(+)] to synthesize sn-glycerol 3-phosphate. Second, the mitochondrial outer membrane enzyme glycerol-3-phosphate acyltransferase esterifies an acyl-group to the sn-1 position of sn-glycerol 3-phosphate to form 1-acyl-sn-glycerol 3-phosphate (lysophosphatidic acid or LPA). Third, the enzyme 1-acyl-sn-glycerol-3-phosphate acyltransferase converts LPA into phosphatidic acid (PA or 1,2-diacyl-sn-glycerol 3-phosphate) by esterifying an acyl-group to the sn-2 position of the glycerol backbone. PA is then transferred to the inner mitochondrial membrane to continue cardiolipin synthesis. Fourth, magnesium-dependent phosphatidate cytidylyltransferase catalyzes the conversion of PA into CDP-diacylglycerol. Fifth, CDP-diacylglycerol--glycerol-3-phosphate 3-phosphatidyltransferase synthesizes phosphatidylglycerophosphate (PGP). Sixth, phosphatidylglycerophosphatase and protein-tyrosine phosphatase dephosphorylates PGP to form phosphatidylglycerol (PG). Last, cardiolipin synthase catalyzes the synthesis of cardiolipin by transferring a phosphatidyl group from a second CDP-diacylglycerol to PG. It requires a divalent metal cation cofactor.

Reactions among these elements:
1. Dihydroxyacetone phosphate + NADH => Glycerol 3-phosphate + NAD; catalyst: Glycerol-3-phosphate dehydrogenase [NAD(+)], cytoplasmic (GPD1)
2. CDP-DG(14:0/15:0) + Glycerol 3-phosphate => PGP(14:0/15:0) + Cytidine monophosphate; catalyst: CDP-diacylglycerol--glycerol-3-phosphate 3-phosphatidyltransferase, mitochondrial
3. Tetradecanoyl-CoA  + Glycerol 3-phosphate => Coenzyme A + LysoPA(14:0/0:0); catalyst: Glycerol-3-phosphate acyltransferase (GPAM), glycerol-3-phosphate acyltransferase
4. LysoPA(14:0/0:0) + Pentadecanoyl-CoA => Coenzyme A + PA(14:0/15:0); catalyst: 1-Acyl-sn-glycerol-3-phosphate acyltransferase epsilon

Proteins:
Glycerol-3-phosphate dehydrogenase [NAD(+)], cytoplasmic (GPD1, P21695); 1-Acyl-sn-glycerol-3-phosphate acyltransferase epsilon (AGPAT5, Q9NUQ2); Phosphatidate cytidylyltransferase 2 (CDS2, O95674); CDP-diacylglycerol--glycerol-3-phosphate 3-phosphatidyltransferase, mitochondrial (PGS1, Q32NB8); Phosphatidylglycerophosphatase and protein-tyrosine phosphatase 1 (PTPMT1, Q8WUK0); Cardiolipin synthase (CRLS1, Q9UJA2); Glycerol-3-phosphate acyltransferase

Genes in the diagram:
GPAM

Metabolites:
CDP-DG(14:0/15:0); Coenzyme A; Cytidine monophosphate; Cytidine triphosphate; Dihydroxyacetone phosphate; Glycerol 3-phosphate; Hydrogen Ion; LysoPA(14:0/0:0); NAD; NADH; PA(14:0/15:0); Pentadecanoyl-CoA; PG(16:0/16:0); PGP(14:0/15:0); Phosphate; Pyrophosphate; Tetradecanoyl-CoA ; Water

References:
PMID 16678169, PMID 21173190, PMID 22409430, PMID 18238778, PMID 16460752, PMID 24549054, PMID 7772607, PMID 14702039, PMID 17974005